A KEGG organism pathway
Organism: Thiomicrospira aerophila (Prokaryotes > Bacteria > other Gammaproteobacteria > Thiomicrospira) (part 2 of 5)
Derived from the reference map by orthology, which does not show that the pathway is active here.

Reaction sequence 10:
6. Uroporphyrinogen III <=> Precorrin 2. 2 S-Adenosyl-L-methionine + Uroporphyrinogen III <=> 2 S-Adenosyl-L-homocysteine + Precorrin 2 (R03194, EC 2.1.1.107). Catalysed by uroporphyrin-III C-methyltransferase / precorrin-2 dehydrogenase / sirohydrochlorin ferrochelatase: THIAE_05050.
7. Precorrin 2 <=> Sirohydrochlorin. Precorrin 2 + NAD+ <=> Sirohydrochlorin + NADH + H+ (R03947, EC 1.3.1.76). Catalysed by uroporphyrin-III C-methyltransferase / precorrin-2 dehydrogenase / sirohydrochlorin ferrochelatase: THIAE_05050.
8. Sirohydrochlorin <=> Siroheme. Siroheme + 2 H+ <=> Fe2+ + Sirohydrochlorin (R02864, EC 4.99.1.4). Catalysed by uroporphyrin-III C-methyltransferase / precorrin-2 dehydrogenase / sirohydrochlorin ferrochelatase: THIAE_05050.

Reaction sequence 11:
1. GTP <=> Formamidopyrimidine nucleoside triphosphate. GTP + H2O <=> Formamidopyrimidine nucleoside triphosphate (R00428, EC 3.5.4.16). Catalysed by GTP cyclohydrolase IB: THIAE_01880.
2. Formamidopyrimidine nucleoside triphosphate <=> 2,5-Diaminopyrimidine nucleoside triphosphate. Formamidopyrimidine nucleoside triphosphate + H2O <=> 2,5-Diaminopyrimidine nucleoside triphosphate + Formate (R05046, EC 3.5.4.16). Catalysed by GTP cyclohydrolase IB: THIAE_01880.
3. 2,5-Diaminopyrimidine nucleoside triphosphate <=> 2,5-Diamino-6-(5'-triphosphoryl-3',4'-trihydroxy-2'-oxopentyl)-amino-4-oxopyrimidine (R05048, EC 3.5.4.16). Catalysed by GTP cyclohydrolase IB: THIAE_01880.
4. 2,5-Diamino-6-(5'-triphosphoryl-3',4'-trihydroxy-2'-oxopentyl)-amino-4-oxopyrimidine <=> 7,8-Dihydroneopterin 3'-triphosphate. 7,8-Dihydroneopterin 3'-triphosphate + H2O <=> 2,5-Diamino-6-(5'-triphosphoryl-3',4'-trihydroxy-2'-oxopentyl)-amino-4-oxopyrimidine (R04639, EC 3.5.4.16). Catalysed by GTP cyclohydrolase IB: THIAE_01880.
5. 7,8-Dihydroneopterin 3'-triphosphate <=> 6-Carboxy-5,6,7,8-tetrahydropterin. 7,8-Dihydroneopterin 3'-triphosphate + H2O <=> 6-Carboxy-5,6,7,8-tetrahydropterin + Acetaldehyde + Triphosphate (R09959, EC 4.1.2.50). Catalysed by 6-pyruvoyltetrahydropterin/6-carboxytetrahydropterin synthase: THIAE_03760.
6. 6-Carboxy-5,6,7,8-tetrahydropterin <=> 7-Carboxy-7-carbaguanine. 6-Carboxy-5,6,7,8-tetrahydropterin <=> 7-Carboxy-7-carbaguanine + Ammonia (R10002, EC 4.3.99.3). Catalysed by 7-carboxy-7-deazaguanine synthase: THIAE_06485.
7. 7-Carboxy-7-carbaguanine <=> 7-Cyano-7-carbaguanine. 2 ATP + Ammonia + 7-Carboxy-7-carbaguanine <=> 2 AMP + 2 Diphosphate + 7-Cyano-7-carbaguanine (R09978, EC 6.3.4.20). Catalysed by 7-cyano-7-deazaguanine synthase: THIAE_03840.
8. 7-Cyano-7-carbaguanine <=> 7-Aminomethyl-7-carbaguanine. 7-Aminomethyl-7-carbaguanine + 2 NADP+ <=> 7-Cyano-7-carbaguanine + 2 NADPH + 2 H+ (R07605, EC 1.7.1.13). Catalysed by 7-cyano-7-deazaguanine reductase: queF (THIAE_10295).

Reaction sequence 12:
1. Phosphoenolpyruvate + D-Erythrose 4-phosphate <=> 2-Dehydro-3-deoxy-D-arabino-heptonate 7-phosphate. Phosphoenolpyruvate + D-Erythrose 4-phosphate + H2O <=> 2-Dehydro-3-deoxy-D-arabino-heptonate 7-phosphate + Orthophosphate (R01826, EC 2.5.1.54). Catalysed by 3-deoxy-7-phosphoheptulonate synthase: THIAE_03745.
2. 2-Dehydro-3-deoxy-D-arabino-heptonate 7-phosphate <=> 3-Dehydroquinate. 2-Dehydro-3-deoxy-D-arabino-heptonate 7-phosphate <=> 3-Dehydroquinate + Orthophosphate (R03083, EC 4.2.3.4). Catalysed by 3-dehydroquinate synthase: THIAE_00495.
3. 3-Dehydroquinate <=> 3-Dehydroshikimate. 3-Dehydroquinate <=> 3-Dehydroshikimate + H2O (R03084, EC 4.2.1.10). Catalysed by 3-dehydroquinate dehydratase II: THIAE_08085.
4. 3-Dehydroshikimate <=> Shikimate. Shikimate + NADP+ <=> 3-Dehydroshikimate + NADPH + H+ (R02413, EC 1.1.1.25). Catalysed by shikimate dehydrogenase: aroE (THIAE_00340).
5. Shikimate <=> Shikimate 3-phosphate. ATP + Shikimate <=> ADP + Shikimate 3-phosphate (R02412, EC 2.7.1.71). Catalysed by shikimate kinase: aroK (THIAE_00490).
6. Shikimate 3-phosphate <=> 5-O-(1-Carboxyvinyl)-3-phosphoshikimate. Phosphoenolpyruvate + Shikimate 3-phosphate <=> Orthophosphate + 5-O-(1-Carboxyvinyl)-3-phosphoshikimate (R03460, EC 2.5.1.19). Catalysed by 3-phosphoshikimate 1-carboxyvinyltransferase: THIAE_04890.
7. 5-O-(1-Carboxyvinyl)-3-phosphoshikimate <=> Chorismate. 5-O-(1-Carboxyvinyl)-3-phosphoshikimate <=> Chorismate + Orthophosphate (R01714, EC 4.2.3.5). Catalysed by chorismate synthase: THIAE_07785.

Reaction sequence 13:
1. Oxaloacetate + Acetyl-CoA <=> Citrate. Citrate + CoA <=> Acetyl-CoA + H2O + Oxaloacetate (R00351, EC 2.3.3.1, 2.3.3.5). Catalysed by citrate synthase: THIAE_01070.
2. Citrate <=> Isocitrate. Citrate <=> cis-Aconitate + H2O (R01325, EC 4.2.1.3). Catalysed by aconitate hydratase 2 / 2-methylisocitrate dehydratase: THIAE_05675. Then: Isocitrate <=> cis-Aconitate + H2O (R01900, EC 4.2.1.3). Catalysed by aconitate hydratase 2 / 2-methylisocitrate dehydratase: THIAE_05675. Alternatively: Citrate <=> Isocitrate (R01324, EC 4.2.1.3). Catalysed by aconitate hydratase 2 / 2-methylisocitrate dehydratase: THIAE_05675.
3. Isocitrate <=> 2-Oxoglutarate. Isocitrate + NADP+ <=> Oxalosuccinate + NADPH + H+ (R01899, EC 1.1.1.42). Catalysed by isocitrate dehydrogenase: THIAE_00370. Then: Oxalosuccinate <=> 2-Oxoglutarate + CO2 (R00268, EC 1.1.1.42). Catalysed by isocitrate dehydrogenase: THIAE_00370. Alternatively: Isocitrate + NADP+ <=> 2-Oxoglutarate + CO2 + NADPH + H+ (R00267, EC 1.1.1.42). Catalysed by isocitrate dehydrogenase: THIAE_00370.

Reaction sequence 14:
1. D-Fructose 6-phosphate <=> D-Glucosamine 6-phosphate. L-Glutamine + D-Fructose 6-phosphate <=> L-Glutamate + D-Glucosamine 6-phosphate (R00768, EC 2.6.1.16). Catalysed by glutamine---fructose-6-phosphate transaminase (isomerizing): THIAE_00025.
2. D-Glucosamine 6-phosphate <=> alpha-D-Glucosamine 1-phosphate. alpha-D-Glucosamine 1-phosphate <=> D-Glucosamine 6-phosphate (R02060, EC 5.4.2.10). Catalysed by phosphoglucosamine mutase: glmM (THIAE_06385).
3. alpha-D-Glucosamine 1-phosphate <=> N-Acetyl-alpha-D-glucosamine 1-phosphate. Acetyl-CoA + alpha-D-Glucosamine 1-phosphate <=> CoA + N-Acetyl-alpha-D-glucosamine 1-phosphate (R05332, EC 2.3.1.157). Catalysed by bifunctional UDP-N-acetylglucosamine pyrophosphorylase / glucosamine-1-phosphate N-acetyltransferase: glmU (THIAE_10200).
4. N-Acetyl-alpha-D-glucosamine 1-phosphate <=> UDP-N-acetyl-alpha-D-glucosamine. UTP + N-Acetyl-alpha-D-glucosamine 1-phosphate <=> Diphosphate + UDP-N-acetyl-alpha-D-glucosamine (R00416, EC 2.7.7.23). Catalysed by bifunctional UDP-N-acetylglucosamine pyrophosphorylase / glucosamine-1-phosphate N-acetyltransferase: glmU.
5. UDP-N-acetyl-alpha-D-glucosamine <=> UDP-N-acetyl-3-(1-carboxyvinyl)-D-glucosamine. Phosphoenolpyruvate + UDP-N-acetyl-alpha-D-glucosamine <=> UDP-N-acetyl-3-(1-carboxyvinyl)-D-glucosamine + Orthophosphate (R00660, EC 2.5.1.7). Catalysed by UDP-N-acetylglucosamine 1-carboxyvinyltransferase: THIAE_07580.
6. UDP-N-acetyl-3-(1-carboxyvinyl)-D-glucosamine <=> UDP-N-acetylmuramate. UDP-N-acetylmuramate + NAD+ <=> UDP-N-acetyl-3-(1-carboxyvinyl)-D-glucosamine + NADH + H+ (R03191, EC 1.3.1.98). Catalysed by UDP-N-acetylmuramate dehydrogenase: THIAE_03285. Alternatively: UDP-N-acetylmuramate + NADP+ <=> UDP-N-acetyl-3-(1-carboxyvinyl)-D-glucosamine + NADPH + H+ (R03192, EC 1.3.1.98). Catalysed by UDP-N-acetylmuramate dehydrogenase: THIAE_03285.

Reaction sequence 15:
1. Chorismate <=> Anthranilate. Chorismate + Ammonia <=> Anthranilate + Pyruvate + H2O (R00985, EC 4.1.3.27). Catalysed by anthranilate synthase component I: THIAE_00625; anthranilate synthase component II: THIAE_00630. Alternatively: Chorismate + L-Glutamine <=> Anthranilate + Pyruvate + L-Glutamate (R00986, EC 4.1.3.27). Catalysed by anthranilate synthase component I: THIAE_00625; anthranilate synthase component II: THIAE_00630.
2. Anthranilate <=> N-(5-Phospho-D-ribosyl)anthranilate. N-(5-Phospho-D-ribosyl)anthranilate + Diphosphate <=> Anthranilate + 5-Phospho-alpha-D-ribose 1-diphosphate (R01073, EC 2.4.2.18). Catalysed by anthranilate phosphoribosyltransferase: trpD (THIAE_00635).
3. N-(5-Phospho-D-ribosyl)anthranilate <=> 1-(2-Carboxyphenylamino)-1-deoxy-D-ribulose 5-phosphate (R03509, EC 5.3.1.24). Catalysed by phosphoribosylanthranilate isomerase: THIAE_06445.
4. 1-(2-Carboxyphenylamino)-1-deoxy-D-ribulose 5-phosphate <=> Indoleglycerol phosphate. 1-(2-Carboxyphenylamino)-1-deoxy-D-ribulose 5-phosphate <=> Indoleglycerol phosphate + CO2 + H2O (R03508, EC 4.1.1.48). Catalysed by indole-3-glycerol phosphate synthase: trpC (THIAE_00640).
5. Indoleglycerol phosphate <=> L-Tryptophan. L-Serine + Indoleglycerol phosphate <=> L-Tryptophan + D-Glyceraldehyde 3-phosphate + H2O (R02722, EC 4.2.1.20). Catalysed by tryptophan synthase alpha chain: trpA (THIAE_06435); tryptophan synthase beta chain: THIAE_06440.

Reaction sequence 16:
1. L-Aspartate <=> 4-Phospho-L-aspartate. Reaction R00480 (THIAE_07420), as in step 1 of reaction sequence 6.
2. 4-Phospho-L-aspartate <=> L-Aspartate 4-semialdehyde. Reaction R02291 (THIAE_06455), as in step 2 of reaction sequence 6.
3. L-Aspartate 4-semialdehyde <=> L-Homoserine. L-Homoserine + NAD+ <=> L-Aspartate 4-semialdehyde + NADH + H+ (R01773, EC 1.1.1.3). Catalysed by homoserine dehydrogenase: THIAE_05390. Alternatively: L-Homoserine + NADP+ <=> L-Aspartate 4-semialdehyde + NADPH + H+ (R01775, EC 1.1.1.3). Catalysed by homoserine dehydrogenase: THIAE_05390.
4. L-Homoserine <=> O-Phospho-L-homoserine. ATP + L-Homoserine <=> ADP + O-Phospho-L-homoserine (R01771, EC 2.7.1.39). Catalysed by homoserine kinase type II: THIAE_00360.
5. O-Phospho-L-homoserine <=> L-Threonine. O-Phospho-L-homoserine + H2O <=> L-Threonine + Orthophosphate (R01466, EC 4.2.3.1). Catalysed by threonine synthase: THIAE_05380.

Reaction sequence 17:
1. UDP <=> dUDP. Reaction R02018 (THIAE_02885, THIAE_02880), as in step 7 of reaction sequence 9.
2. dUDP <=> dUTP. Reaction R02331 (ndk), as in step 8 of reaction sequence 9.
3. dUTP <=> dUMP. dUTP + H2O <=> dUMP + Diphosphate (R02100, EC 3.6.1.23). Catalysed by dUTP diphosphatase: THIAE_01645.
4. dUMP <=> dTMP. dUMP + 5,10-Methylenetetrahydrofolate <=> Dihydrofolate + dTMP (R02101, EC 2.1.1.45). Catalysed by thymidylate synthase: THIAE_08685.
5. dTMP <=> dTDP. ATP + dTMP <=> ADP + dTDP (R02094, EC 2.7.4.9). Catalysed by dTMP kinase: tmk (THIAE_03200).
6. dTDP <=> dTTP. ATP + dTDP <=> ADP + dTTP (R02093, EC 2.7.4.6). Catalysed by nucleoside-diphosphate kinase: ndk.

Reaction sequence 18:
1. L-Glutamate <=> N-Acetyl-L-glutamate. Acetyl-CoA + L-Glutamate <=> CoA + N-Acetyl-L-glutamate (R00259, EC 2.3.1.1). Catalysed by glutamate N-acetyltransferase / amino-acid N-acetyltransferase: argJ (THIAE_01215); amino-acid N-acetyltransferase: THIAE_01250.
2. N-Acetyl-L-glutamate <=> N-Acetyl-L-glutamate 5-phosphate. ATP + N-Acetyl-L-glutamate <=> ADP + N-Acetyl-L-glutamate 5-phosphate (R02649, EC 2.7.2.8). Catalysed by acetylglutamate kinase: THIAE_01600.
3. N-Acetyl-L-glutamate 5-phosphate <=> N-Acetyl-L-glutamate 5-semialdehyde. N-Acetyl-L-glutamate 5-semialdehyde + Orthophosphate + NADP+ <=> N-Acetyl-L-glutamate 5-phosphate + NADPH + H+ (R03443, EC 1.2.1.38). Catalysed by N-acetyl-gamma-glutamyl-phosphate reductase: argC (THIAE_01060).
4. N-Acetyl-L-glutamate 5-semialdehyde <=> N-Acetylornithine. N-Acetylornithine + 2-Oxoglutarate <=> N-Acetyl-L-glutamate 5-semialdehyde + L-Glutamate (R02283, EC 2.6.1.11). Catalysed by acetylornithine/N-succinyldiaminopimelate aminotransferase: THIAE_08305.
5. N-Acetylornithine <=> L-Ornithine. N-Acetylornithine + L-Glutamate <=> L-Ornithine + N-Acetyl-L-glutamate (R02282, EC 2.3.1.35). Catalysed by glutamate N-acetyltransferase / amino-acid N-acetyltransferase: argJ.

Reaction sequence 19:
1. IMP <=> Xanthosine 5'-phosphate. IMP + NAD+ + H2O <=> Xanthosine 5'-phosphate + NADH + H+ (R01130, EC 1.1.1.205). Catalysed by IMP dehydrogenase: THIAE_07715.
2. Xanthosine 5'-phosphate <=> GMP. ATP + Xanthosine 5'-phosphate + Ammonia <=> AMP + Diphosphate + GMP (R01230, EC 6.3.5.2). Catalysed by GMP synthase (glutamine-hydrolysing): guaA (THIAE_07710). Alternatively: ATP + Xanthosine 5'-phosphate + L-Glutamine + H2O <=> AMP + Diphosphate + GMP + L-Glutamate (R01231, EC 6.3.5.2). Catalysed by GMP synthase (glutamine-hydrolysing): guaA.
3. GMP <=> GDP. ATP + GMP <=> ADP + GDP (R00332, EC 2.7.4.8). Catalysed by guanylate kinase: THIAE_00485.
4. GDP <=> GTP. ATP + GDP <=> ADP + GTP (R00330, EC 2.7.4.6). Catalysed by nucleoside-diphosphate kinase: ndk.

Reaction sequence 20:
1. UMP <=> UDP. ATP + UMP <=> ADP + UDP (R00158, EC 2.7.4.22). Catalysed by uridylate kinase: THIAE_04025.
2. UDP <=> UTP. ATP + UDP <=> ADP + UTP (R00156, EC 2.7.4.6). Catalysed by nucleoside-diphosphate kinase: ndk.
3. UTP <=> CTP. ATP + UTP + Ammonia <=> ADP + Orthophosphate + CTP (R00571, EC 6.3.4.2). Catalysed by CTP synthase: pyrG (THIAE_05445). Alternatively: ATP + UTP + L-Glutamine + H2O <=> ADP + Orthophosphate + CTP + L-Glutamate (R00573, EC 6.3.4.2). Catalysed by CTP synthase: pyrG.
4. CTP <=> CDP. ATP + CDP <=> ADP + CTP (R00570, EC 2.7.4.6). Catalysed by nucleoside-diphosphate kinase: ndk.

Reaction sequence 21:
1. L-Aspartate <=> 4-Phospho-L-aspartate. Reaction R00480 (THIAE_07420), as in step 1 of reaction sequence 6.
2. 4-Phospho-L-aspartate <=> L-Aspartate 4-semialdehyde. Reaction R02291 (THIAE_06455), as in step 2 of reaction sequence 6.
3. L-Aspartate 4-semialdehyde <=> L-2,4-Diaminobutanoate. L-Glutamate + L-Aspartate 4-semialdehyde <=> 2-Oxoglutarate + L-2,4-Diaminobutanoate (R06977, EC 2.6.1.76). Catalysed by diaminobutyrate-2-oxoglutarate transaminase: THIAE_06515.
4. L-2,4-Diaminobutanoate <=> N(gamma)-Acetyldiaminobutyrate. L-2,4-Diaminobutanoate + Acetyl-CoA <=> N(gamma)-Acetyldiaminobutyrate + CoA (R06978, EC 2.3.1.178). Catalysed by L-2,4-diaminobutyric acid acetyltransferase: THIAE_06520.
5. N(gamma)-Acetyldiaminobutyrate <=> Ectoine. N(gamma)-Acetyldiaminobutyrate <=> H2O + Ectoine (R06979, EC 4.2.1.108). Catalysed by L-ectoine synthase: ectC (THIAE_06510).

Reaction sequence 22:
1. beta-D-Glucose 6-phosphate <=> D-Glucono-1,5-lactone 6-phosphate. beta-D-Glucose 6-phosphate + NADP+ <=> D-Glucono-1,5-lactone 6-phosphate + NADPH + H+ (R02736, EC 1.1.1.363, 1.1.1.49). Catalysed by glucose-6-phosphate 1-dehydrogenase: THIAE_05195. Alternatively: beta-D-Glucose 6-phosphate + NAD+ <=> D-Glucono-1,5-lactone 6-phosphate + NADH + H+ (R10907, EC 1.1.1.363). Catalysed by glucose-6-phosphate 1-dehydrogenase: THIAE_05195.
2. D-Glucono-1,5-lactone 6-phosphate <=> 6-Phospho-D-gluconate. D-Glucono-1,5-lactone 6-phosphate + H2O <=> 6-Phospho-D-gluconate (R02035, EC 3.1.1.31). Catalysed by 6-phosphogluconolactonase: THIAE_05190.
3. 6-Phospho-D-gluconate <=> D-Ribulose 5-phosphate. 6-Phospho-D-gluconate + NADP+ <=> D-Ribulose 5-phosphate + CO2 + NADPH + H+ (R01528, EC 1.1.1.44). Catalysed by 6-phosphogluconate dehydrogenase: THIAE_05200. Alternatively: 6-Phospho-D-gluconate + NAD+ <=> D-Ribulose 5-phosphate + CO2 + NADH + H+ (R10221, EC 1.1.1.343). Catalysed by 6-phosphogluconate dehydrogenase: THIAE_05200.

Reaction sequence 23:
1. L-Aspartate <=> Iminoaspartate. L-Aspartate + Oxygen <=> Iminoaspartate + Hydrogen peroxide (R00481, EC 1.4.3.16). Catalysed by L-aspartate oxidase: THIAE_04460.
2. Iminoaspartate <=> Quinolinate. Quinolinate + 2 H2O + Orthophosphate <=> Iminoaspartate + Glycerone phosphate (R04292, EC 2.5.1.72). Catalysed by quinolinate synthase: THIAE_03785.
3. Quinolinate <=> Nicotinate D-ribonucleotide. Nicotinate D-ribonucleotide + Diphosphate + CO2 <=> Quinolinate + 5-Phospho-alpha-D-ribose 1-diphosphate (R03348, EC 2.4.2.19). Catalysed by nicotinate-nucleotide pyrophosphorylase (carboxylating): THIAE_05530.
4. Nicotinate D-ribonucleotide <=> Deamino-NAD+. ATP + Nicotinate D-ribonucleotide <=> Diphosphate + Deamino-NAD+ (R03005, EC 2.7.7.18). Catalysed by nicotinate-nucleotide adenylyltransferase: THIAE_08825.
5. Deamino-NAD+ <=> NAD+. ATP + Deamino-NAD+ + L-Glutamine + H2O <=> AMP + Diphosphate + NAD+ + L-Glutamate (R00257, EC 6.3.5.1). Catalysed by NAD+ synthase (glutamine-hydrolysing): THIAE_03260.

Reaction sequence 24:
1. Pantothenate <=> D-4'-Phosphopantothenate. ATP + Pantothenate <=> ADP + D-4'-Phosphopantothenate (R03018, EC 2.7.1.33). Catalysed by type III pantothenate kinase: THIAE_01530.
2. D-4'-Phosphopantothenate <=> (R)-4'-Phosphopantothenoyl-L-cysteine. CTP + D-4'-Phosphopantothenate + L-Cysteine <=> CMP + Diphosphate + (R)-4'-Phosphopantothenoyl-L-cysteine (R04231, EC 6.3.2.5). Catalysed by phosphopantothenoylcysteine decarboxylase / phosphopantothenate---cysteine ligase: THIAE_00940.
3. (R)-4'-Phosphopantothenoyl-L-cysteine <=> Pantetheine 4'-phosphate. (R)-4'-Phosphopantothenoyl-L-cysteine <=> Pantetheine 4'-phosphate + CO2 (R03269, EC 4.1.1.36). Catalysed by phosphopantothenoylcysteine decarboxylase / phosphopantothenate---cysteine ligase: THIAE_00940.
4. Pantetheine 4'-phosphate <=> Dephospho-CoA. ATP + Pantetheine 4'-phosphate <=> Diphosphate + Dephospho-CoA (R03035, EC 2.7.7.3). Catalysed by pantetheine-phosphate adenylyltransferase: THIAE_01580.
5. Dephospho-CoA <=> CoA. ATP + Dephospho-CoA <=> ADP + CoA (R00130, EC 2.7.1.24). Catalysed by dephospho-CoA kinase: THIAE_01225.

Reaction sequence 25:
1. Pimeloyl-[acyl-carrier protein] <=> 8-Amino-7-oxononanoate. Pimeloyl-[acyl-carrier protein] + L-Alanine <=> 8-Amino-7-oxononanoate + Acyl-carrier protein + CO2 (R10124, EC 2.3.1.47). Catalysed by 8-amino-7-oxononanoate synthase: THIAE_09995.
2. New starting compound: Pimeloyl-CoA <=> 8-Amino-7-oxononanoate. Pimeloyl-CoA + L-Alanine <=> 8-Amino-7-oxononanoate + CoA + CO2 (R03210, EC 2.3.1.47). Catalysed by 8-amino-7-oxononanoate synthase: THIAE_09995.
3. 8-Amino-7-oxononanoate <=> 7,8-Diaminononanoate. S-Adenosyl-L-methionine + 8-Amino-7-oxononanoate <=> S-Adenosyl-4-methylthio-2-oxobutanoate + 7,8-Diaminononanoate (R03231, EC 2.6.1.62). Catalysed by adenosylmethionine---8-amino-7-oxononanoate aminotransferase: THIAE_00660.
4. 7,8-Diaminononanoate <=> Dethiobiotin. ATP + 7,8-Diaminononanoate + CO2 <=> ADP + Orthophosphate + Dethiobiotin (R03182, EC 6.3.3.3). Catalysed by dethiobiotin synthetase: THIAE_00600.
5. Dethiobiotin <=> Biotin. Dethiobiotin + Sulfur donor + 2 S-Adenosyl-L-methionine + 2 e- + 2 H+ <=> Biotin + 2 L-Methionine + 2 5'-Deoxyadenosine (R01078, EC 2.8.1.6). Catalysed by biotin synthase: THIAE_10000.

Reaction sequence 26:
1. GTP <=> (8S)-3',8-Cyclo-7,8-dihydroguanosine 5'-triphosphate. GTP + S-Adenosyl-L-methionine + Reduced acceptor <=> (8S)-3',8-Cyclo-7,8-dihydroguanosine 5'-triphosphate + 5'-Deoxyadenosine + L-Methionine + Acceptor (R09394, EC 4.1.99.22). Catalysed by GTP 3',8-cyclase: THIAE_00030.
2. (8S)-3',8-Cyclo-7,8-dihydroguanosine 5'-triphosphate <=> Precursor Z. (8S)-3',8-Cyclo-7,8-dihydroguanosine 5'-triphosphate + H2O <=> Precursor Z + Diphosphate (R11372, EC 4.6.1.17). Catalysed by cyclic pyranopterin monophosphate synthase: moaC (THIAE_00050).
3. Precursor Z <=> Molybdopterin. Precursor Z + 2 Thiocarboxy-[sulfur-carrier protein] <=> Molybdopterin + 2 Sulfur-carrier protein (R09395, EC 2.8.1.12). Catalysed by molybdopterin synthase catalytic subunit: THIAE_00040.
4. Molybdopterin <=> Adenylated molybdopterin. ATP + Molybdopterin <=> Diphosphate + Adenylated molybdopterin (R09726, EC 2.7.7.75). Catalysed by molybdopterin adenylyltransferase: THIAE_07800.
5. Adenylated molybdopterin <=> Molybdoenzyme molybdenum cofactor. Adenylated molybdopterin + Molybdate <=> Molybdoenzyme molybdenum cofactor + AMP + H2O (R09735, EC 2.10.1.1). Catalysed by molybdopterin molybdotransferase: THIAE_00045, THIAE_05040.

Reaction sequence 27:
1. IMP <=> N6-(1,2-Dicarboxyethyl)-AMP. GTP + IMP + L-Aspartate <=> GDP + Orthophosphate + N6-(1,2-Dicarboxyethyl)-AMP (R01135, EC 6.3.4.4). Catalysed by adenylosuccinate synthase: THIAE_07055.
2. N6-(1,2-Dicarboxyethyl)-AMP <=> AMP. N6-(1,2-Dicarboxyethyl)-AMP <=> Fumarate + AMP (R01083, EC 4.3.2.2). Catalysed by adenylosuccinate lyase: THIAE_05680.
3. AMP <=> ADP. ATP + AMP <=> 2 ADP (R00127, EC 2.7.4.3). Catalysed by adenylate kinase: adk (THIAE_00195).
4. ADP <=> ATP. ATP + NDP <=> ADP + Nucleoside triphosphate (R00331, EC 2.7.4.6). Catalysed by nucleoside-diphosphate kinase: ndk.

Reaction sequence 28:
1. D-Ribulose 5-phosphate <=> D-Arabinose 5-phosphate. D-Arabinose 5-phosphate <=> D-Ribulose 5-phosphate (R01530, EC 5.3.1.13). Catalysed by arabinose-5-phosphate isomerase: THIAE_08380.
2. D-Arabinose 5-phosphate <=> 3-Deoxy-D-manno-octulosonate 8-phosphate. 3-Deoxy-D-manno-octulosonate 8-phosphate + Orthophosphate <=> Phosphoenolpyruvate + D-Arabinose 5-phosphate + H2O (R03254, EC 2.5.1.55). Catalysed by 2-dehydro-3-deoxyphosphooctonate aldolase (KDO 8-P synthase): THIAE_05440.
3. 3-Deoxy-D-manno-octulosonate 8-phosphate <=> 3-Deoxy-D-manno-octulosonate. 3-Deoxy-D-manno-octulosonate 8-phosphate + H2O <=> 3-Deoxy-D-manno-octulosonate + Orthophosphate (R03350, EC 3.1.3.45). Catalysed by 3-deoxy-D-manno-octulosonate 8-phosphate phosphatase (KDO 8-P phosphatase): THIAE_07635.
4. 3-Deoxy-D-manno-octulosonate <=> CMP-3-deoxy-D-manno-octulosonate. CTP + 3-Deoxy-D-manno-octulosonate <=> Diphosphate + CMP-3-deoxy-D-manno-octulosonate (R03351, EC 2.7.7.38). Catalysed by 3-deoxy-manno-octulosonate cytidylyltransferase (CMP-KDO synthetase): THIAE_00470, THIAE_03450.

Reaction sequence 29:
1. 3-Methyl-2-oxobutanoic acid + Acetyl-CoA <=> alpha-Isopropylmalate. alpha-Isopropylmalate + CoA <=> Acetyl-CoA + 3-Methyl-2-oxobutanoic acid + H2O (R01213, EC 2.3.3.13). Catalysed by 2-isopropylmalate synthase: THIAE_01315.
2. alpha-Isopropylmalate => (2R,3S)-3-Isopropylmalate. alpha-Isopropylmalate <=> 2-Isopropylmaleate + H2O (R03968, EC 4.2.1.33). Catalysed by 3-isopropylmalate/(R)-2-methylmalate dehydratase large subunit: THIAE_06480; 3-isopropylmalate/(R)-2-methylmalate dehydratase small subunit: THIAE_06475. Then: (2R,3S)-3-Isopropylmalate <=> 2-Isopropylmaleate + H2O (R04001, EC 4.2.1.33). Catalysed by 3-isopropylmalate/(R)-2-methylmalate dehydratase large subunit: THIAE_06480; 3-isopropylmalate/(R)-2-methylmalate dehydratase small subunit: THIAE_06475.
3. (2R,3S)-3-Isopropylmalate <=> 4-Methyl-2-oxopentanoate. (2R,3S)-3-Isopropylmalate + NAD+ <=> (2S)-2-Isopropyl-3-oxosuccinate + NADH + H+ (R04426, EC 1.1.1.85). Catalysed by 3-isopropylmalate dehydrogenase: THIAE_06470. Then: 4-Methyl-2-oxopentanoate + CO2 <=> (2S)-2-Isopropyl-3-oxosuccinate (R01652). Non-enzymatic.

Reaction sequence 30 (genes listed for only part of it):
1. Acetyl-CoA <=> Malonyl-CoA. ATP + Acetyl-CoA + HCO3- <=> ADP + Orthophosphate + Malonyl-CoA (R00742, EC 6.4.1.2). Catalysed by acetyl-CoA carboxylase, biotin carboxylase subunit: THIAE_08095; acetyl-CoA carboxylase carboxyl transferase subunit alpha: THIAE_05455; acetyl-CoA carboxylase carboxyl transferase subunit beta: THIAE_06430; acetyl-CoA carboxylase biotin carboxyl carrier protein: THIAE_08090.
2. Malonyl-CoA <=> Malonyl-[acyl-carrier protein]. Malonyl-CoA + Acyl-carrier protein <=> CoA + Malonyl-[acyl-carrier protein] (R01626, EC 2.3.1.39). Catalysed by [acyl-carrier-protein] S-malonyltransferase: THIAE_03165.
3. From the substrate of step 1: Acetyl-CoA <=> Acetyl-[acyl-carrier protein]. Reaction R01624. No gene is listed for this step.
4. Acetyl-[acyl-carrier protein] + Malonyl-[acyl-carrier protein] <=> Acetoacetyl-[acp]. Reaction R04355 (THIAE_01545, THIAE_03180), as in step 1 of reaction sequence 1.
  Alternative to steps 3-4: Acetyl-CoA + Malonyl-[acyl-carrier protein] <=> Acetoacetyl-[acp]. Acetyl-CoA + Malonyl-[acyl-carrier protein] <=> Acetoacetyl-[acp] + CoA + CO2 (R10707, EC 2.3.1.180). Catalysed by 3-oxoacyl-[acyl-carrier-protein] synthase III: THIAE_03160.

Reaction sequence 31:
1. D-Glucose 1-phosphate <=> dTDP-glucose. dTTP + D-Glucose 1-phosphate <=> Diphosphate + dTDP-glucose (R02328, EC 2.7.7.24). Catalysed by glucose-1-phosphate thymidylyltransferase: THIAE_04255.
2. dTDP-glucose <=> dTDP-4-oxo-6-deoxy-D-glucose. dTDP-glucose <=> dTDP-4-oxo-6-deoxy-D-glucose + H2O (R06513, EC 4.2.1.46). Catalysed by dTDP-glucose 4,6-dehydratase: THIAE_04245, THIAE_04450.
3. dTDP-4-oxo-6-deoxy-D-glucose <=> dTDP-4-dehydro-beta-L-rhamnose (R06514, EC 5.1.3.13). Catalysed by dTDP-4-dehydrorhamnose 3,5-epimerase: THIAE_03980.
4. dTDP-4-dehydro-beta-L-rhamnose <=> dTDP-L-rhamnose. dTDP-L-rhamnose + NADP+ <=> dTDP-4-dehydro-beta-L-rhamnose + NADPH + H+ (R02777, EC 1.1.1.133). Catalysed by dTDP-4-dehydrorhamnose reductase: THIAE_03985.

Reaction sequence 32 (genes listed for only part of it):
1. D-Glucose 1-phosphate <=> UDP-glucose. UTP + D-Glucose 1-phosphate <=> Diphosphate + UDP-glucose (R00289, EC 2.7.7.9). Catalysed by UTP--glucose-1-phosphate uridylyltransferase: THIAE_01295.
2. UDP-glucose <=> Amylose. Reaction R00292. No gene is listed for this step.
3. From the substrate of step 1: D-Glucose 1-phosphate <=> ADP-glucose. ATP + D-Glucose 1-phosphate <=> Diphosphate + ADP-glucose (R00948, EC 2.7.7.27). Catalysed by glucose-1-phosphate adenylyltransferase: glgC (THIAE_08355).
4. ADP-glucose <=> Amylose. ADP-glucose + Amylose <=> ADP + Amylose (R02421, EC 2.4.1.21). Catalysed by starch synthase: THIAE_08335.
5. Amylose <=> Starch (R02110, EC 2.4.1.18). Catalysed by 1,4-alpha-glucan branching enzyme: THIAE_08340.

Reaction sequence 33:
1. Octanoyl-[acp] <=> [Lipoyl-carrier protein E2]-N6-octanoyl-L-lysine. Octanoyl-[acp] + Lipoyl-carrier protein E2 <=> [Lipoyl-carrier protein E2]-N6-octanoyl-L-lysine + Acyl-carrier protein (R12427, EC 2.3.1.181). Catalysed by lipoyl(octanoyl) transferase: THIAE_02400.
2. [Lipoyl-carrier protein E2]-N6-octanoyl-L-lysine <=> Enzyme N6-(dihydrolipoyl)lysine. [Lipoyl-carrier protein E2]-N6-octanoyl-L-lysine + [Fe-S] cluster scaffold protein carrying a [4Fe-4S]2+ cluster + 2 S-Adenosyl-L-methionine + 2 Reduced [2Fe-2S] ferredoxin + 8 H+ <=> Enzyme N6-(dihydrolipoyl)lysine + [Fe-S] cluster scaffold protein + 2 Hydrogen sulfide + 4 Fe2+ + 2 L-Methionine + 2 5'-Deoxyadenosine + 2 Oxidized [2Fe-2S] ferredoxin (R12423, EC 2.8.1.8). Catalysed by lipoyl synthase: THIAE_02395.
3. From the substrate of step 1: Octanoyl-[acp] <=> [Glycine cleavage system H]-N6-octanoyl-L-lysine. Octanoyl-[acp] + Glycine cleavage system H <=> [Glycine cleavage system H]-N6-octanoyl-L-lysine + Acyl-carrier protein (R12428, EC 2.3.1.181). Catalysed by lipoyl(octanoyl) transferase: THIAE_02400.
4. [Glycine cleavage system H]-N6-octanoyl-L-lysine <=> Dihydrolipoylprotein. [Glycine cleavage system H]-N6-octanoyl-L-lysine + [Fe-S] cluster scaffold protein carrying a [4Fe-4S]2+ cluster + 2 S-Adenosyl-L-methionine + 2 Reduced [2Fe-2S] ferredoxin + 8 H+ <=> Dihydrolipoylprotein + [Fe-S] cluster scaffold protein + 2 Hydrogen sulfide + 4 Fe2+ + 2 L-Methionine + 2 5'-Deoxyadenosine + 2 Oxidized [2Fe-2S] ferredoxin (R12424, EC 2.8.1.8). Catalysed by lipoyl synthase: THIAE_02395.

Reaction sequence 34:
1. 1,6-Anhydro-N-acetyl-beta-muramate <=> N-Acetylmuramic acid 6-phosphate. ATP + 1,6-Anhydro-N-acetyl-beta-muramate + H2O <=> ADP + N-Acetylmuramic acid 6-phosphate (R12755, EC 2.7.1.170). Catalysed by anhydro-N-acetylmuramic acid kinase: THIAE_02910.
2. N-Acetylmuramic acid 6-phosphate <=> N-Acetylmuramate. N-Acetylmuramic acid 6-phosphate + H2O <=> N-Acetylmuramate + Orthophosphate (R11785, EC 3.1.3.105). Catalysed by N-acetyl-D-muramate 6-phosphate phosphatase: THIAE_04855.
3. N-Acetylmuramate <=> N-Acetylmuramic acid alpha-1-phosphate. N-Acetylmuramate + ATP <=> N-Acetylmuramic acid alpha-1-phosphate + ADP (R11024, EC 2.7.1.221). Catalysed by N-acetylmuramate 1-kinase: THIAE_02345.
4. N-Acetylmuramic acid alpha-1-phosphate <=> UDP-N-acetylmuramate. N-Acetylmuramic acid alpha-1-phosphate + UTP <=> UDP-N-acetylmuramate + Diphosphate (R11025, EC 2.7.7.99). Catalysed by N-acetyl-alpha-D-muramate 1-phosphate uridylyltransferase: THIAE_02350.

Reaction sequence 35:
1. 3-Phospho-D-glycerate <=> 3-Phosphonooxypyruvate. 3-Phospho-D-glycerate + NAD+ <=> 3-Phosphonooxypyruvate + NADH + H+ (R01513, EC 1.1.1.95). Catalysed by D-3-phosphoglycerate dehydrogenase / 2-oxoglutarate reductase: THIAE_02105.
2. 3-Phosphonooxypyruvate <=> O-Phospho-L-serine. O-Phospho-L-serine + 2-Oxoglutarate <=> 3-Phosphonooxypyruvate + L-Glutamate (R04173, EC 2.6.1.52). Catalysed by phosphoserine aminotransferase: THIAE_04870.
3. O-Phospho-L-serine <=> L-Serine. O-Phospho-L-serine + H2O <=> L-Serine + Orthophosphate (R00582, EC 3.1.3.3). Catalysed by phosphoserine phosphatase: THIAE_07735.

Reaction sequence 36:
1. L-Glutamate <=> L-Glutamyl 5-phosphate. ATP + L-Glutamate <=> ADP + L-Glutamyl 5-phosphate (R00239, EC 2.7.2.11). Catalysed by glutamate 5-kinase: THIAE_01025.
2. L-Glutamyl 5-phosphate <=> L-Glutamate 5-semialdehyde. L-Glutamate 5-semialdehyde + Orthophosphate + NADP+ <=> L-Glutamyl 5-phosphate + NADPH + H+ (R03313, EC 1.2.1.41). Catalysed by glutamate-5-semialdehyde dehydrogenase: proA (THIAE_08840).
3. L-Glutamate 5-semialdehyde <=> (S)-1-Pyrroline-5-carboxylate. L-Glutamate 5-semialdehyde <=> (S)-1-Pyrroline-5-carboxylate + H2O (R03314). Non-enzymatic.
4. (S)-1-Pyrroline-5-carboxylate <=> L-Proline. L-Proline + NADP+ <=> (S)-1-Pyrroline-5-carboxylate + NADPH + H+ (R01251, EC 1.5.1.2). Catalysed by pyrroline-5-carboxylate reductase: THIAE_01860.

Reaction sequence 37:
1. Phosphatidate <=> CDP-diacylglycerol. CTP + Phosphatidate <=> Diphosphate + CDP-diacylglycerol (R01799, EC 2.7.7.41). Catalysed by phosphatidate cytidylyltransferase: THIAE_04040.
2. CDP-diacylglycerol <=> Phosphatidylserine. CDP-diacylglycerol + L-Serine <=> CMP + Phosphatidylserine (R01800, EC 2.7.8.8). Catalysed by CDP-diacylglycerol---serine O-phosphatidyltransferase: THIAE_01310.
3. Phosphatidylserine <=> Phosphatidylethanolamine. Phosphatidylserine <=> Phosphatidylethanolamine + CO2 (R02055, EC 4.1.1.65). Catalysed by phosphatidylserine decarboxylase: THIAE_05625.

Reaction sequence 38:
1. Carbamoyl phosphate + L-Ornithine <=> L-Citrulline. Carbamoyl phosphate + L-Ornithine <=> Orthophosphate + L-Citrulline (R01398, EC 2.1.3.3). Catalysed by ornithine carbamoyltransferase: THIAE_08310.
2. L-Citrulline + L-Aspartate <=> N-(L-Arginino)succinate. ATP + L-Citrulline + L-Aspartate <=> AMP + Diphosphate + N-(L-Arginino)succinate (R01954, EC 6.3.4.5). Catalysed by argininosuccinate synthase: THIAE_05620.
3. N-(L-Arginino)succinate <=> L-Arginine + Fumarate. N-(L-Arginino)succinate <=> Fumarate + L-Arginine (R01086, EC 4.3.2.1). Catalysed by argininosuccinate lyase: THIAE_10350.

Reaction sequence 39:
1. Dimethylallyl diphosphate + Isopentenyl diphosphate <=> Geranyl diphosphate. Dimethylallyl diphosphate + Isopentenyl diphosphate <=> Diphosphate + Geranyl diphosphate (R01658, EC 2.5.1.1). Catalysed by farnesyl diphosphate synthase: THIAE_03765.

The pathway described above: Metabolic pathways - Thiomicrospira aerophila
KEGG pathway tao01100
